# De Novo Triacylglycerol Biosynthesis TG(20:0/a-17:0/i-16:0) (SMP0109322, PW110365)

Organism: Bos taurus
Category: Metabolic

## Description
A triglyceride (TG, triacylglycerol, TAG, or triacylglyceride) is an ester derived from glycerol and three fatty acids. Triglycerides are the main constituents of body fat in humans and other animals, as well as vegetable fat. They are also present in the blood to enable the bidirectional transference of adipose fat and blood glucose from the liver, and are a major component of human skin oils (Wikipedia). De novo biosynthesis of triglycerides is also known as the phosphatidic acid pathway, and it is mainly associated with the liver and adipose tissue. All membrane-localized enzymes are coloured dark green in the image. First, dihydroxyacetone phosphate (or glycerone phosphate) from glycolysis is used by the cytosolic enzyme glycerol-3-phosphate dehydrogenase [NAD(+)] to synthesize sn-glycerol 3-phosphate. Second, the mitochondrial outer membrane enzyme glycerol-3-phosphate acyltransferase esterifies an acyl-group to the sn-1 position of sn-glycerol 3-phosphate to form 1-acyl-sn-glycerol 3-phosphate (lysophosphatidic acid or LPA). The next three steps are localized to the endoplasmic reticulum membrane. The enzyme 1-acyl-sn-glycerol-3-phosphate acyltransferase converts LPA into phosphatidic acid (1,2-diacyl-sn-glycerol 3-phosphate) by esterifying an acyl-group to the sn-2 position of the glycerol backbone. Next, magnesium-dependent phosphatidate phosphatase catalyzes the conversion of phosphatidic acid into diacylglycerol. Last, the enzyme diacylglycerol O-acyltransferase synthesizes triacylglycerol from diacylglycerol and a fatty acyl-CoA.

## Reactions
1. NADH + Dihydroxyacetone phosphate + Hydrogen Ion => NAD + Glycerol 3-phosphate; catalyst: Glycerol-3-phosphate dehydrogenase [NAD(+)], cytoplasmic (GPD1)
2. Eicosanoyl-CoA + Glycerol 3-phosphate => Coenzyme A + LPA(20:0/0:0); catalyst: Dihydroxyacetone phosphate acyltransferase (GNPAT)
3. Transport: LPA(20:0/0:0) [Mitochondrial Outer Membrane] => LPA(20:0/0:0) [Endoplasmic Reticulum Membrane]
4. Anteisoheptadecanoyl-CoA + LPA(20:0/0:0) => Coenzyme A + PA(20:0/a-17:0); catalyst: 1-acyl-sn-glycerol-3-phosphate acyltransferase alpha (AGPAT1)
5. Water + PA(20:0/a-17:0) => DG(20:0/a-17:0/0:0) + Phosphate; catalyst: Lipin 1 (LPIN1)
6. Isohexadecanoyl-CoA + DG(20:0/a-17:0/0:0) => Coenzyme A + TG(20:0/a-17:0/i-16:0); catalyst: Diacylglycerol O-acyltransferase 1 (DGAT1)

## Linked pathways
Glycolysis via Dihydroxyacetone phosphate

## Proteins
Glycerol-3-phosphate dehydrogenase [NAD(+)], cytoplasmic (GPD1, Q5EA88); Dihydroxyacetone phosphate acyltransferase (GNPAT, A4IF87); Lipin 1 (LPIN1, E1BPE8); Diacylglycerol O-acyltransferase 1 (DGAT1, Q8MK44); 1-acyl-sn-glycerol-3-phosphate acyltransferase alpha (AGPAT1, Q95JH2)

## Metabolites
Anteisoheptadecanoyl-CoA; Coenzyme A; DG(20:0/a-17:0/0:0); Dihydroxyacetone phosphate; Eicosanoyl-CoA; Glycerol 3-phosphate; Hydrogen Ion; Isohexadecanoyl-CoA; LPA(20:0/0:0); NAD; NADH; PA(20:0/a-17:0); Phosphate; TG(20:0/a-17:0/i-16:0); Water